1305849.3 (emmamglass/PATHGENN): Terpenoid backbone biosynthesis
Organism: Enterococcus faecium Aus0085
13 reactions and 11 genes.
The model file names no subsystems; reactions are grouped by the subsystem or pathway that their identifiers have in BiGG, VMH, KEGG or MetaCyc, so a group may be only a fragment of its pathway.
Gene identifiers with a prefix, such as sth:STH1670, appear to be sequence matches in KEGG and can belong to other species.

- 1-Hydroxy-2-methyl-2-butenyl 4-diphosphate + NADH + H+ -> DMAPP + H2O + NAD in the cytosol. (E)-4-hydroxy-3-methylbut-2-en-1-yl diphosphate reductase (EC 1.17.1.2), encoded by sth:STH1670.
- Isopentenyldiphosphate + DMAPP -> PPi + H+ + Geranyldiphosphate in the cytosol. (2E,6E)-farnesyl diphosphate synthetase (EC 2.5.1.1), encoded by efc:EFAU004_00755.
- Geranyldiphosphate + Isopentenyldiphosphate -> PPi + H+ + Farnesyldiphosphate in the cytosol. (2E,6E)-farnesyl diphosphate synthase (EC 2.5.1.10), encoded by efc:EFAU004_00755.
- 4 Isopentenyldiphosphate + Farnesyldiphosphate -> all-trans-Heptaprenyl diphosphate + 4 PPi + 4 H+ in the cytosol. Heppp Synthase (EC 2.5.1.30), encoded by efc:EFAU004_02839 or efau:EFAU085_02898 or sth:STH903.
- Isopentenyldiphosphate + Farnesyldiphosphate -> Geranylgeranyl diphosphate + PPi + H+ in the cytosol. Trans,Trans-Farnesyl-Diphosphate:Isopentenyl-Diphosphate Farnesyltranstransferase (EC 2.5.1.29), encoded by efc:EFAU004_00755.
- Isopentenyldiphosphate <-> DMAPP in the cytosol. Isopentenylpyrophosphate Isomerase (EC 5.3.3.2), encoded by efc:EFAU004_00257.
- NADPH + H+ + 1-Hydroxy-2-methyl-2-butenyl 4-diphosphate -> H2O + NADP + Isopentenyldiphosphate in the cytosol. (E)-4-hydroxy-3-methylbut-2-en-1-yl diphosphate reductase (EC 1.17.1.2), encoded by sth:STH1670.
- trans,trans,cis-Geranylgeranyl diphosphate + 7 Isopentenyldiphosphate -> 7 PPi + 7 H+ + Bactoprenyl diphosphate in the cytosol. Di-Trans,Poly-Cis-Decaprenyl-Diphosphate:Isopentenyl-Diphosphate (EC 2.5.1.31), encoded by efc:EFAU004_01724.
- Mevalonic acid + 2 NAD + CoA <-> 2 NADH + 2 H+ + HMG-CoA in the cytosol. Hydroxymethylglutaryl-Coa Reductase (EC 1.1.1.88), encoded by efc:EFAU004_01239.
- 4--cytidine5-diphospho-2-C-methyl-D-erythritol + ATP <-> 2-phospho-4--cytidine5-diphospho-2-C-methyl-D-erythritol + ADP + H+ in the cytosol. Cdp-Me Kinase (EC 2.7.1.148), encoded by efm:M7W_2597.
- ATP + Mevalonic acid <-> 5-phosphomevalonate + ADP + H+ in the cytosol. ATP:(R)-mevalonate 5-phosphotransferase (EC 2.7.1.36), no gene assigned.
- 5-phosphomevalonate + ATP + H+ <-> 5-diphosphomevalonate + ADP in the cytosol. Atp:(R)-5-Phosphomevalonate Phosphotransferase (EC 2.7.4.2), encoded by efau:EFAU085_00216.
- 5-diphosphomevalonate + ATP -> Isopentenyldiphosphate + ADP + Phosphate + CO2 in the cytosol. Atp:(R)-5-Diphosphomevalonate Carboxy-Lyase (Adding Atp; Isopentenyl-Diphosphate-Forming) (EC 4.1.1.33), encoded by efc:EFAU004_00259.